Inorganic Ion Transport and Metabolism in an organism or community that the file does not name
Subsystem of SRR9205971.asm1 (Gibbons-Lab/2021_microbiome_course_data), a genome-scale metabolic model of an organism or community that the file does not name. It holds 51 reactions and 35 genes.
The model file names no subsystems; reactions are grouped by the subsystem or pathway that their identifiers have in BiGG, VMH, KEGG or MetaCyc, so a group may be only a fragment of its pathway.

1. Calcium / sodium antiporter (1:1) (CAt6pp)
   Calcium [cytosol] + Sodium [periplasm] <=> Calcium [periplasm] + Sodium [cytosol]
   Genes: k141_1_25
   Rhea 29255, 29256; MetaNetX MNXR96460

2. Iron (II) transport via ABC system (periplasm) (FE2abcpp)
   ATP [cytosol] + Fe2+ [periplasm] + H2O [cytosol] => ADP [cytosol] + Fe2+ [cytosol] + H+ [cytosol] + Phosphate [cytosol]
   Genes: k141_69_32 or (k141_29_12 and k141_64_143)
   MetaNetX MNXR99504

3. Ferroxidase (FEROc), EC 1.16.3.1
   4 Fe2+ + 4 H+ + O2 => 4 Iron (Fe3+) + 2 H2O  (cytosol)
   Genes: k141_74_39
   Rhea 11148, 11149; KEGG R00078; MetaNetX MNXR99561

4. Iron (II) transport in via proton symport (periplasm) (FE2t2pp)
   Fe2+ [periplasm] + H+ [periplasm] => Fe2+ [cytosol] + H+ [cytosol]
   Genes: k141_70_31
   Rhea 29579, 29580; MetaNetX MNXR99501

5. Iron (+2) transport in via permease (no H+) (FE2tpp)
   Fe2+ [periplasm] => Fe2+ [cytosol]
   Genes: k141_1_24
   Rhea 28486, 28487; MetaNetX MNXR99505

6. Iron transport from ferric-dicitrate via ABC system (periplasm) (FE3DCITabcpp)
   ATP [cytosol] + Fe(III)dicitrate [periplasm] + H2O [cytosol] => ADP [cytosol] + 2 Citrate [cytosol] + Iron (Fe3+) [cytosol] + H+ [cytosol] + Phosphate [cytosol]
   Genes: k141_34_45 or (k141_29_12 and k141_29_13)
   MetaNetX MNXR99508

7. Fe-enterobactin transport via ABC system (periplasm) (FEENTERabcpp), EC 3.6.3.34
   ATP [cytosol] + Fe-enterobactin [periplasm] + H2O [cytosol] => ADP [cytosol] + Fe-enterobactin [cytosol] + H+ [cytosol] + Phosphate [cytosol]
   Genes: k141_29_12 and k141_29_13
   MetaNetX MNXR99546

8. Fe-enterobactin reduction (Fe(III)-unloading) (FEENTERR2)
   2 Fe-enterobactin + Reduced FMN => 2 Enterochelin + 2 Fe2+ + FMN C17H19N4O9P + 2 H+  (cytosol)
   MetaNetX MNXR99544

9. Enterochelin transport (secretion periplasm) (FEENTERtex)
   Enterochelin [periplasm] + H+ [periplasm] => Enterochelin [extracellular space] + H+ [cytosol]
   MetaNetX MNXR99548

10. Ferroxidase (FEROpp), EC 1.16.3.1
   4 Fe2+ + 4 H+ + O2 => 4 Iron (Fe3+) + 2 H2O  (periplasm)
   Rhea 11148, 11149; KEGG R00078; MetaNetX MNXR99561

11. Iron (III) transport via ABC system (periplasm to cytoplasm) (FE3abcpp), EC 3.6.3.30
   ATP [cytosol] + Iron (Fe3+) [periplasm] + H2O [cytosol] => ADP [cytosol] + Iron (Fe3+) [cytosol] + H+ [cytosol] + Phosphate [cytosol]
   Genes: k141_64_46 or (k141_34_45 and k141_64_46)
   Rhea 12332, 12333; MetaNetX MNXR99525

12. Mercury (Hg+2) ABC transporter (periplasm) (HG2abcpp)
   ATP [cytosol] + H2O [cytosol] + Mercury charged 2 [cytosol] => ADP [cytosol] + H+ [cytosol] + Mercury charged 2 [periplasm] + Phosphate [cytosol]
   Genes: k141_38_93 or k141_74_118
   MetaNetX MNXR100623

13. Magnesium (+2) transport in via diffusion (MG2tpp)
   Magnesium [periplasm] => Magnesium [cytosol]
   Genes: k141_40_157
   Rhea 29827, 29828; MetaNetX MNXR101507

14. Magnesium (Mg+2) ABC transporter (ubtake, periplasm) (MG2uabcpp), EC 3.6.3.2
   ATP [cytosol] + H2O [cytosol] + Magnesium [periplasm] => ADP [cytosol] + H+ [cytosol] + Magnesium [cytosol] + Phosphate [cytosol]
   Genes: k141_12_86 or k141_1_181
   Rhea 10260, 10261; MetaNetX MNXR101505

15. Nitrious oxide transport (diffusion) (N2Otpp)
   Nitrous oxide [periplasm] <=> Nitrous oxide [cytosol]
   Genes: none (spontaneous)
   MetaNetX MNXR101797

16. Sodium proton antiporter (H:NA is 2) (periplasm) (NAt3_2pp)
   2 H+ [periplasm] + Sodium [cytosol] => 2 H+ [cytosol] + Sodium [periplasm]
   Genes: k141_1_147
   Rhea 29251, 29252; MetaNetX MNXR101915

17. Sodium transport out via proton antiport (cytoplasm to periplasm) (NAt3pp)
   H+ [periplasm] + Sodium [cytosol] => H+ [cytosol] + Sodium [periplasm]
   Genes: k141_16_19 or k141_1_110
   Rhea 29419, 29420; MetaNetX MNXR101803

18. Ammonia reversible transport (periplasm) (NH4tpp)
   Ammonium [periplasm] <=> Ammonium [cytosol]
   Genes: none (spontaneous)
   Rhea 28747, 28748; MetaNetX MNXR101950

19. O2 transport via diffusion (periplasm) (O2tpp)
   O2 [periplasm] <=> O2 [cytosol]
   Genes: none (spontaneous)
   MetaNetX MNXR102090

20. Phosphate reversible transport via symport (periplasm) (PIt2rpp)
   H+ [periplasm] + Phosphate [periplasm] => H+ [cytosol] + Phosphate [cytosol]
   Rhea 29939, 29940; MetaNetX MNXR102872

21. Salmochelin S4 Fe III transport via ABC system periplasm (SALCHS4FEabcpp)
   ATP [cytosol] + H2O [cytosol] + Salmochelin-S4-Fe-III [periplasm] => ADP [cytosol] + H+ [cytosol] + Phosphate [cytosol] + Salmochelin-S4-Fe-III [cytosol]
   Genes: k141_29_12 and k141_29_13
   MetaNetX MNXR104256

22. Salmochelin S4 Fe III reduction Fe III unloading (SALCHS4FER1)
   FADH2 + 2 Salmochelin-S4-Fe-III => FAD + 2 Fe2+ + 4 H+ + 2 Salmochelin-S4  (cytosol)
   MetaNetX MNXR104253

23. Salmochelin S4 transport secretion periplasm (SALCHS4tex)
   H+ [periplasm] + Salmochelin-S4 [periplasm] => H+ [cytosol] + Salmochelin-S4 [extracellular space]
   MetaNetX MNXR104261

24. Sulfate transport in via proton symport (periplasm to cytoplasm) (SO4t2pp)
   H+ [periplasm] + Sulfate [periplasm] => H+ [cytosol] + Sulfate [cytosol]
   Genes: k141_16_6
   Rhea 28574, 28575; MetaNetX MNXR104466

25. Sulfate transport via ABC system (periplasm) (SULabcpp), EC 3.6.3.25
   ATP [cytosol] + H2O [cytosol] + Sulfate [periplasm] => ADP [cytosol] + H+ [cytosol] + Phosphate [cytosol] + Sulfate [cytosol]
   Genes: k141_35_28 or k141_65_97
   Rhea 10192, 10193; MetaNetX MNXR104655

26. Thiosulfate transport via ABC system (periplasm) (TSULabcpp), EC 3.6.3.25
   ATP [cytosol] + H2O [cytosol] + Thiosulfate [periplasm] => ADP [cytosol] + H+ [cytosol] + Phosphate [cytosol] + Thiosulfate [cytosol]
   Genes: k141_35_28 or k141_65_97
   Rhea 29871, 29872; MetaNetX MNXR104964

27. Cadmium (Cd+2) ABC transporter (periplasm) (CD2abcpp), EC 3.6.3.3, 3.6.3.46
   ATP [cytosol] + Cadmium [cytosol] + H2O [cytosol] => ADP [cytosol] + Cadmium [periplasm] + H+ [cytosol] + Phosphate [cytosol]
   Genes: k141_38_93 or k141_74_118
   Rhea 12132, 12133; MetaNetX MNXR96495

28. Cadmium (+2) transport in via permease (no H+) (CD2tpp)
   Cadmium [periplasm] => Cadmium [cytosol]
   Genes: k141_1_24
   Rhea 28707, 28708; MetaNetX MNXR96499

29. Cadmium (Cd+2) transport out via proton antiport (periplasm) (CD2t3pp)
   Cadmium [cytosol] + H+ [periplasm] => Cadmium [periplasm] + H+ [cytosol]
   Genes: k141_38_34
   Rhea 28739, 28740; MetaNetX MNXR96497

30. Chloride transport out via proton antiport (2:1) (periplasm) (CLt3_2pp)
   2 Chloride [cytosol] + H+ [periplasm] => 2 Chloride [periplasm] + H+ [cytosol]
   Genes: k141_73_1
   Rhea 29567, 29568; MetaNetX MNXR96796

31. Chloride ion transport in via diffusion (periplasm) (CLtipp)
   Chloride [periplasm] => Chloride [cytosol]
   Genes: k141_73_1

32. Cobalt (Co+2) ABC transporter (periplasm) (COBALT2abcpp)
   ATP [cytosol] + Co2+ [cytosol] + H2O [cytosol] => ADP [cytosol] + Co2+ [periplasm] + H+ [cytosol] + Phosphate [cytosol]
   Genes: k141_38_93 or k141_73_70 or k141_74_118
   Rhea 32779, 32780; MetaNetX MNXR96819

33. Cobalt transport in via permease (no H+) (COBALT2tpp)
   Co2+ [periplasm] => Co2+ [cytosol]
   Genes: k141_1_24 or k141_40_157
   Rhea 28578, 28579; MetaNetX MNXR96821

34. Cobalt (Co+2) transport out via proton antiport (periplasm) (COBALT2t3pp)
   Co2+ [cytosol] + H+ [periplasm] => Co2+ [periplasm] + H+ [cytosol]
   Genes: k141_38_34
   MetaNetX MNXR96820

35. Cobalt II transport via ABC system periplasm I (Cobalt2abcppI)
   ATP [cytosol] + Co2+ [periplasm] + H2O [cytosol] => ADP [cytosol] + Co2+ [cytosol] + H+ [cytosol] + Phosphate [cytosol]
   Genes: k141_38_88 or k141_73_70
   Rhea 32779, 32780; MetaNetX MNXR96862

36. Copper (Cu+2) ABC transporter (periplasm) (CU2abcpp), EC 3.6.3.4
   ATP [cytosol] + Copper [cytosol] + H2O [cytosol] => ADP [cytosol] + Copper [periplasm] + H+ [cytosol] + Phosphate [cytosol]
   Genes: k141_38_93 or k141_74_118
   Rhea 10376, 10377; MetaNetX MNXR96950

37. Copper transport in via permease (no H+) (CU2tpp)
   Copper [periplasm] => Copper [cytosol]
   Genes: k141_1_24
   Rhea 28703, 28704; MetaNetX MNXR96951

38. Potassium ABC transporter (periplasm) (Kabcpp), EC 3.6.3.10, 3.6.3.12
   ATP [cytosol] + H2O [cytosol] + Potassium [periplasm] => ADP [cytosol] + H+ [cytosol] + Potassium [cytosol] + Phosphate [cytosol]
   Genes: (k141_74_117 and k141_74_118) or (k141_74_117 and k141_74_118 and k141_74_119) or (k141_74_117 and k141_74_118 and k141_74_121)
   Rhea 16777, 16778; MetaNetX MNXR100657

39. Potassium transport out via proton antiport (periplasm) (Kt3pp)
   H+ [periplasm] + Potassium [cytosol] => H+ [cytosol] + Potassium [periplasm]
   Genes: k141_39_14 or k141_51_37
   Rhea 29467, 29468; MetaNetX MNXR100939

40. Potassium transport in via proton symport (periplasm) (Kt2pp)
   H+ [periplasm] + Potassium [periplasm] => H+ [cytosol] + Potassium [cytosol]
   Genes: k141_12_36 or k141_64_138 or (k141_12_36 and k141_64_138)
   Rhea 28490, 28491; MetaNetX MNXR100951

41. Manganese (Mn+2) transport out via proton antiport (periplasm) (MN2t3pp)
   H+ [periplasm] + Manganese [cytosol] => H+ [cytosol] + Manganese [periplasm]
   Genes: k141_38_34
   MetaNetX MNXR101669

42. Manganese transport in via permease (no H+) (MN2tpp)
   Manganese [periplasm] => Manganese [cytosol]
   Genes: k141_1_24
   Rhea 28699, 28700; MetaNetX MNXR101670

43. Manganese Mn2 transport via ABC system periplasm (MNabc_1), EC 3.6.3.35
   ATP [cytosol] + H2O [cytosol] + Manganese [periplasm] => ADP [cytosol] + H+ [cytosol] + Manganese [cytosol] + Phosphate [cytosol]
   Genes: k141_33_79 or k141_64_203 or (k141_29_12 and k141_64_143) or (k141_64_143 and k141_64_203)
   Rhea 17365, 17366; MetaNetX MNXR101680

44. Nickle (Ni+2) ABC transporter (periplasm) (NI2abcpp), EC 3.6.3.24
   ATP [cytosol] + H2O [cytosol] + Nickel [cytosol] => ADP [cytosol] + H+ [cytosol] + Nickel [periplasm] + Phosphate [cytosol]
   Genes: k141_38_93 or k141_74_118
   Rhea 15557, 15558; MetaNetX MNXR101955

45. Nickel (+2) transport in via permease (no H+) (NI2tpp)
   Nickel [periplasm] => Nickel [cytosol]
   Genes: k141_40_157
   Rhea 29831, 29832; MetaNetX MNXR101958

46. Nickle (Ni+2) transport out via proton antiport (periplasm) (NI2t3pp)
   H+ [periplasm] + Nickel [cytosol] => H+ [cytosol] + Nickel [periplasm]
   Genes: k141_38_34
   MetaNetX MNXR101956

47. Nickel transport via ABC system (uptake, periplasm) (NI2uabcpp), EC 3.6.3.24
   ATP [cytosol] + H2O [cytosol] + Nickel [periplasm] => ADP [cytosol] + H+ [cytosol] + Nickel [cytosol] + Phosphate [cytosol]
   Genes: k141_67_2 or k141_73_70
   Rhea 15557, 15558; MetaNetX MNXR101959

48. Zinc (Zn+2) ABC transporter, efflux (periplasm) (ZN2abcpp), EC 3.6.3.5
   ATP [cytosol] + H2O [cytosol] + Zinc [cytosol] => ADP [cytosol] + H+ [cytosol] + Phosphate [cytosol] + Zinc [periplasm]
   Genes: k141_38_93 or k141_74_118
   Rhea 20621, 20622; MetaNetX MNXR105277

49. Zinc transport in via permease (no H+) (ZN2tpp)
   Zinc [periplasm] => Zinc [cytosol]
   Genes: k141_1_24
   Rhea 29351, 29352; MetaNetX MNXR105280

50. Zinc (Zn+2) transport out via proton antiport (periplasm) (ZN2t3pp)
   H+ [periplasm] + Zinc [cytosol] => H+ [cytosol] + Zinc [periplasm]
   Genes: k141_38_34
   Rhea 28839, 28840; MetaNetX MNXR105278

51. Zinc (Zn+2) transport via ABC system (periplasm) (ZNabcpp), EC 3.6.3.5
   ATP [cytosol] + H2O [cytosol] + Zinc [periplasm] => ADP [cytosol] + H+ [cytosol] + Phosphate [cytosol] + Zinc [cytosol]
   Genes: k141_33_79 or k141_64_203 or (k141_64_143 and k141_64_203)
   Rhea 29795, 29796; MetaNetX MNXR105281